Fructose and mannose metabolism in Salmonella enterica subsp enterica serovar Enteritidis str 22510 1
Subsystem of AGORA2 Salmonella enterica subsp enterica serovar Enteritidis str 22510 1, a genome-scale metabolic model of Salmonella enterica subsp enterica serovar Enteritidis str 22510 1, version 2.01. It holds 19 reactions and 20 genes.

- D-Fructose 1-phosphate ⇌ Dihydroxyacetone phosphate + D-Glyceraldehyde in the cytosol. D-Fructose 1-Phosphate D-Glyceraldehyde-3-Phosphate-Lyase (EC 4.1.2.13), encoded by SEEE5101_RS45125.
- L-Fuculose 1-phosphate ⇌ Dihydroxyacetone phosphate + (S)-lactaldehyde in the cytosol. L-fuculose 1-phosphate aldolase (EC 4.1.2.17), encoded by SEEE5101_RS44650.
- L-Rhamnulose 1-phosphate ⇌ Dihydroxyacetone phosphate + (S)-lactaldehyde in the cytosol. Rhamnulose-1-phosphate aldolase (EC 4.1.2.19), encoded by SEEE5101_RS43500.
- L-fucose ⇌ L-fuculose in the cytosol. L-fucose isomerase (EC 5.3.1.25), encoded by SEEE5101_RS44660.
- ATP + L-fuculose → ADP + L-Fuculose 1-phosphate + H+ in the cytosol. L-fuculokinase (EC 2.7.1.51), encoded by SEEE5101_RS44665.
- ATP + D-Mannose → ADP + H+ + D-Mannose 6-phosphate in the cytosol. Hexokinase (D-Mannose:ATP) (EC 2.7.1.1, 2.7.1.7), no gene assigned.
- D-Mannose 6-phosphate ⇌ D-Fructose 6-phosphate in the cytosol. Mannose-6-Phosphate Isomerase (EC 5.3.1.8), encoded by SEEE5101_RS27980 or SEEE5101_RS35675 or SEEE5101_RS43370 or SEEE5101_RS27870.
- D-Mannitol 1-phosphate + NAD+ ⇌ D-Fructose 6-phosphate + H+ + NADH in the cytosol. mannitol-1-phosphate 5-dehydrogenase (EC 1.1.1.17), encoded by SEEE5101_RS40980.
- NAD+ + D-Sorbitol 6-phosphate ⇌ D-Fructose 6-phosphate + H+ + NADH in the cytosol. sorbitol-6-phosphate dehydrogenase (EC 1.1.1.140), encoded by SEEE5101_RS43945.
- D-Mannose 1-phosphate ⇌ D-Mannose 6-phosphate in the cytosol. Phosphomannomutase (EC 5.4.2.8), encoded by SEEE5101_RS27985 or SEEE5101_RS27875.
- GDP + H+ + D-Mannose 1-phosphate → GDP-alpha-D-mannose(2-) + phosphate in the cytosol. Mannose-1-Phosphate Guanylyltransferase (GDP) (EC 2.7.7.22), encoded by SEEE5101_RS27870 or SEEE5101_RS27980.
- GDP-alpha-D-mannose(2-) → GDP-4-dehydro-6-deoxy-alpha-D-mannose(2-) + H2O in the cytosol. GDP-D-Mannose Dehydratase (EC 4.2.1.47), encoded by SEEE5101_RS27850.
- GDP-4-dehydro-6-deoxy-alpha-D-mannose(2-) + H+ + NADPH → GDP-L-fucose(2-) + NADP+ in the cytosol. GDP-L-Fucose Synthase (EC 1.1.1.271), encoded by SEEE5101_RS27855.
- H2O + mannotriose (beta-1,4) ⇌ D-Galactose + Melibiose in the cytosol. Alpha-galactosidase (EC 3.2.1.22), encoded by SEEE5101_RS38505.
- L-Rhamnose ⇌ L-Rhamnulose in the cytosol. L-rhamnose isomerase (EC 5.3.1.14), encoded by SEEE5101_RS43495.
- ATP + L-Rhamnulose → ADP + H+ + L-Rhamnulose 1-phosphate in the cytosol. rhamnulokinase (EC 2.7.1.5), encoded by SEEE5101_RS43490.
- NAD+ + D-glucitol → D-Fructose + H+ + NADH in the cytosol. D-Sorbitol Dehydrogenase (D-Fructose Producing) (EC 1.1.1.14, 1.1.1.15), no gene assigned.
- ATP + D-Fructose → ADP + D-Fructose 6-phosphate + H+ in the cytosol. Hexokinase (D-Fructose:ATP) (EC 2.7.1.1, 2.7.1.4), encoded by SEEE5101_RS43390.
- D-glucose ⇌ D-Fructose in the cytosol. xylose isomerase (EC 5.3.1.5), encoded by SEEE5101_RS41105.